A KEGG organism pathway
Organism: Streptococcus gallolyticus subsp. gallolyticus ATCC BAA-2069 (Prokaryotes > Bacteria > Bacilli > Streptococcus)
The steps and any description are KEGG's general ones. This genome's genes are matched to them by orthology.
Only part of this genome's gene assignments is listed here.

Reaction sequence 1 (genes listed for only part of it):
1) GTP => 2,5-Diamino-6-(5-phospho-D-ribosylamino)pyrimidin-4(3H)-one. GTP + 4 H2O <=> Formate + 2,5-Diamino-6-(5-phospho-D-ribosylamino)pyrimidin-4(3H)-one + 2 Orthophosphate (R00425, EC 3.5.4.25). Catalysed by 3,4-dihydroxy 2-butanone 4-phosphate synthase / GTP cyclohydrolase II: ribA (SGGBAA2069_c06510).
2) 2,5-Diamino-6-(5-phospho-D-ribosylamino)pyrimidin-4(3H)-one => 5-Amino-6-(5'-phosphoribosylamino)uracil. 2,5-Diamino-6-(5-phospho-D-ribosylamino)pyrimidin-4(3H)-one + H2O <=> 5-Amino-6-(5'-phosphoribosylamino)uracil + Ammonia (R03459, EC 3.5.4.26). Catalysed by diaminohydroxyphosphoribosylaminopyrimidine deaminase / 5-amino-6-(5-phosphoribosylamino)uracil reductase: ribD (SGGBAA2069_c06490).
3) 5-Amino-6-(5'-phosphoribosylamino)uracil => 5-Amino-6-(5'-phospho-D-ribitylamino)uracil. 5-Amino-6-(5'-phospho-D-ribitylamino)uracil + NADP+ <=> 5-Amino-6-(5'-phosphoribosylamino)uracil + NADPH + H+ (R03458, EC 1.1.1.193). Catalysed by diaminohydroxyphosphoribosylaminopyrimidine deaminase / 5-amino-6-(5-phosphoribosylamino)uracil reductase: ribD.
4) 5-Amino-6-(5'-phospho-D-ribitylamino)uracil => 5-Amino-6-(1-D-ribitylamino)uracil. Reaction R07280.
5) New starting compound: D-Ribulose 5-phosphate => L-3,4-Dihydroxybutan-2-one 4-phosphate. D-Ribulose 5-phosphate <=> L-3,4-Dihydroxybutan-2-one 4-phosphate + Formate (R07281, EC 4.1.99.12). Catalysed by 3,4-dihydroxy 2-butanone 4-phosphate synthase / GTP cyclohydrolase II: ribA.
6) 5-Amino-6-(1-D-ribitylamino)uracil + L-3,4-Dihydroxybutan-2-one 4-phosphate => 6,7-Dimethyl-8-(D-ribityl)lumazine. 5-Amino-6-(1-D-ribitylamino)uracil + L-3,4-Dihydroxybutan-2-one 4-phosphate <=> 6,7-Dimethyl-8-(D-ribityl)lumazine + 2 H2O + Orthophosphate (R04457, EC 2.5.1.78). Catalysed by 6,7-dimethyl-8-ribityllumazine synthase: ribH (SGGBAA2069_c06520).
7) 6,7-Dimethyl-8-(D-ribityl)lumazine => Riboflavin. 2 6,7-Dimethyl-8-(D-ribityl)lumazine <=> Riboflavin + 5-Amino-6-(1-D-ribitylamino)uracil (R00066, EC 2.5.1.9). Catalysed by riboflavin synthase: ribB (SGGBAA2069_c06500).
8) Riboflavin => FMN. ATP + Riboflavin <=> ADP + FMN (R00549, EC 2.7.1.26). Catalysed by riboflavin kinase / FMN adenylyltransferase: ribC (SGGBAA2069_c11480).
9) FMN => FAD. ATP + FMN <=> Diphosphate + FAD (R00161, EC 2.7.7.2). Catalysed by riboflavin kinase / FMN adenylyltransferase: ribC.

Reaction sequence 2:
1) L-Aspartate => Iminoaspartate. L-Aspartate + Oxygen <=> Iminoaspartate + Hydrogen peroxide (R00481, EC 1.4.3.16). Catalysed by L-aspartate oxidase: nadB (SGGBAA2069_c18880).
2) Iminoaspartate => Quinolinate. Quinolinate + 2 H2O + Orthophosphate <=> Iminoaspartate + Glycerone phosphate (R04292, EC 2.5.1.72). Catalysed by quinolinate synthase: nadA (SGGBAA2069_c18890).
3) Quinolinate => Nicotinate D-ribonucleotide. Nicotinate D-ribonucleotide + Diphosphate + CO2 <=> Quinolinate + 5-Phospho-alpha-D-ribose 1-diphosphate (R03348, EC 2.4.2.19). Catalysed by nicotinate-nucleotide pyrophosphorylase (carboxylating): nadC (SGGBAA2069_c18870).
4) Nicotinate D-ribonucleotide => Deamino-NAD+. ATP + Nicotinate D-ribonucleotide <=> Diphosphate + Deamino-NAD+ (R03005, EC 2.7.7.18). Catalysed by nicotinate-nucleotide adenylyltransferase: nadD (SGGBAA2069_c18180).
5) Deamino-NAD+ => NAD+. ATP + Deamino-NAD+ + Ammonia <=> AMP + Diphosphate + NAD+ (R00189, EC 6.3.1.5). Catalysed by NAD+ synthase: nadE (SGGBAA2069_c04130).

Reaction sequence 3:
1) L-Valine <=> 3-Methyl-2-oxobutanoic acid. L-Valine + 2-Oxoglutarate <=> 3-Methyl-2-oxobutanoic acid + L-Glutamate (R01214, EC 2.6.1.42). Catalysed by branched-chain amino acid aminotransferase: ilvE (SGGBAA2069_c09540).
2) 3-Methyl-2-oxobutanoic acid => 2-Dehydropantoate. 5,10-Methylenetetrahydrofolate + 3-Methyl-2-oxobutanoic acid + H2O <=> Tetrahydrofolate + 2-Dehydropantoate (R01226, EC 2.1.2.11). Catalysed by 3-methyl-2-oxobutanoate hydroxymethyltransferase: panB (SGGBAA2069_c01790).
3) 2-Dehydropantoate => (R)-Pantoate. (R)-Pantoate + NADP+ <=> 2-Dehydropantoate + NADPH + H+ (R02472, EC 1.1.1.169). Catalysed by 2-dehydropantoate 2-reductase: panE (SGGBAA2069_c02470).
4) New starting compound: L-Aspartate => beta-Alanine. L-Aspartate <=> beta-Alanine + CO2 (R00489, EC 4.1.1.11). Catalysed by aspartate 1-decarboxylase: panD (SGGBAA2069_c01770).
5) (R)-Pantoate + beta-Alanine => Pantothenate. ATP + (R)-Pantoate + beta-Alanine <=> AMP + Diphosphate + Pantothenate (R02473, EC 6.3.2.1). Catalysed by pantoate--beta-alanine ligase: panC (SGGBAA2069_c01780).

Reaction sequence 4:
1) Pantothenate => D-4'-Phosphopantothenate. ATP + Pantothenate <=> ADP + D-4'-Phosphopantothenate (R03018, EC 2.7.1.33). Catalysed by type I pantothenate kinase: coaA (SGGBAA2069_c11270).
2) D-4'-Phosphopantothenate => (R)-4'-Phosphopantothenoyl-L-cysteine. CTP + D-4'-Phosphopantothenate + L-Cysteine <=> CMP + Diphosphate + (R)-4'-Phosphopantothenoyl-L-cysteine (R04231, EC 6.3.2.5). Catalysed by phosphopantothenate---cysteine ligase (CTP): dpfB (SGGBAA2069_c11070).
3) (R)-4'-Phosphopantothenoyl-L-cysteine => Pantetheine 4'-phosphate. (R)-4'-Phosphopantothenoyl-L-cysteine <=> Pantetheine 4'-phosphate + CO2 (R03269, EC 4.1.1.36). Catalysed by phosphopantothenoylcysteine decarboxylase: dfp (SGGBAA2069_c11080).
4) Pantetheine 4'-phosphate => Dephospho-CoA. ATP + Pantetheine 4'-phosphate <=> Diphosphate + Dephospho-CoA (R03035, EC 2.7.7.3). Catalysed by pantetheine-phosphate adenylyltransferase: coaD1 (SGGBAA2069_c04720).
5) Dephospho-CoA => CoA. ATP + Dephospho-CoA <=> ADP + CoA (R00130, EC 2.7.1.24). Catalysed by dephospho-CoA kinase: coaE (SGGBAA2069_c16540).

Reaction sequence 5 (genes listed for only part of it):
1) IMP => N6-(1,2-Dicarboxyethyl)-AMP. GTP + IMP + L-Aspartate <=> GDP + Orthophosphate + N6-(1,2-Dicarboxyethyl)-AMP (R01135, EC 6.3.4.4). Catalysed by adenylosuccinate synthase: purA (SGGBAA2069_c21320).
2) N6-(1,2-Dicarboxyethyl)-AMP => AMP. N6-(1,2-Dicarboxyethyl)-AMP <=> Fumarate + AMP (R01083, EC 4.3.2.2). Catalysed by adenylosuccinate lyase: purB (SGGBAA2069_c00370).
3) AMP => ADP. ATP + AMP <=> 2 ADP (R00127, EC 2.7.4.3). Catalysed by adenylate kinase: adk (SGGBAA2069_c00730).
4) ADP => ATP. Reaction R00331.

Reaction sequence 6:
1) L-Glutamine => Carbamoyl phosphate. 2 ATP + L-Glutamine + HCO3- + H2O <=> 2 ADP + Orthophosphate + L-Glutamate + Carbamoyl phosphate (R00575, EC 6.3.5.5). Catalysed by carbamoyl-phosphate synthase large subunit: carB (SGGBAA2069_c13220); carbamoyl-phosphate synthase small subunit: carA (SGGBAA2069_c13230).
2) Carbamoyl phosphate => N-Carbamoyl-L-aspartate. Carbamoyl phosphate + L-Aspartate <=> Orthophosphate + N-Carbamoyl-L-aspartate (R01397, EC 2.1.3.2). Catalysed by aspartate carbamoyltransferase catalytic subunit: pyrB (SGGBAA2069_c13240).
3) N-Carbamoyl-L-aspartate => (S)-Dihydroorotate. (S)-Dihydroorotate + H2O <=> N-Carbamoyl-L-aspartate (R01993, EC 3.5.2.3). Catalysed by dihydroorotase: pyrC (SGGBAA2069_c09480).
4) (S)-Dihydroorotate => Orotate. (S)-Dihydroorotate + Fumarate <=> Orotate + Succinate (R01867, EC 1.3.98.1). Catalysed by dihydroorotate dehydrogenase (fumarate): pyrD (SGGBAA2069_c05820). Alternatively: (S)-Dihydroorotate + NAD+ <=> Orotate + H+ + NADH (R01869, EC 1.3.1.14). Catalysed by dihydroorotate dehydrogenase electron transfer subunit: pyrK (SGGBAA2069_c09400); dihydroorotate dehydrogenase (NAD+) catalytic subunit: pyrD1 (SGGBAA2069_c09410).
5) Orotate + 5-Phospho-alpha-D-ribose 1-diphosphate => Orotidine 5'-phosphate. Orotidine 5'-phosphate + Diphosphate <=> Orotate + 5-Phospho-alpha-D-ribose 1-diphosphate (R01870, EC 2.4.2.10). Catalysed by orotate phosphoribosyltransferase: pyrE (SGGBAA2069_c09440).
6) Orotidine 5'-phosphate => UMP. Orotidine 5'-phosphate <=> UMP + CO2 (R00965, EC 4.1.1.23). Catalysed by orotidine-5'-phosphate decarboxylase: pyrF (SGGBAA2069_c09420).

Reaction sequence 7 (genes listed for only part of it):
1) Malonyl-[acyl-carrier protein] => Malonyl-[acp] methyl ester. Reaction R09543.
2) Malonyl-[acp] methyl ester => 3-Ketoglutaryl-[acp] methyl ester. Malonyl-[acp] methyl ester + Malonyl-[acyl-carrier protein] <=> 3-Ketoglutaryl-[acp] methyl ester + CO2 + Acyl-carrier protein (R10115, EC 2.3.1.179). Catalysed by 3-oxoacyl-[acyl-carrier-protein] synthase II: fabF (SGGBAA2069_c03280).
3) 3-Ketoglutaryl-[acp] methyl ester => 3-Hydroxyglutaryl-[acp] methyl ester. 3-Ketoglutaryl-[acp] methyl ester + NADPH + H+ <=> 3-Hydroxyglutaryl-[acp] methyl ester + NADP+ (R10116, EC 1.1.1.100). Catalysed by 3-oxoacyl-[acyl-carrier protein] reductase: fabG (SGGBAA2069_c03270), fabG2 (SGGBAA2069_c16830).
4) 3-Hydroxyglutaryl-[acp] methyl ester => Enoylglutaryl-[acp] methyl ester. 3-Hydroxyglutaryl-[acp] methyl ester <=> Enoylglutaryl-[acp] methyl ester + H2O (R10117, EC 4.2.1.59). Catalysed by 3-hydroxyacyl-[acyl-carrier-protein] dehydratase: fabZ (SGGBAA2069_c03310).
5) Enoylglutaryl-[acp] methyl ester => Glutaryl-[acp] methyl ester. Reaction R10118.
6) Glutaryl-[acp] methyl ester => 3-Ketopimeloyl-[acp] methyl ester. Glutaryl-[acp] methyl ester + Malonyl-[acyl-carrier protein] <=> 3-Ketopimeloyl-[acp] methyl ester + CO2 + Acyl-carrier protein (R10119, EC 2.3.1.179). Catalysed by 3-oxoacyl-[acyl-carrier-protein] synthase II: fabF.
7) 3-Ketopimeloyl-[acp] methyl ester => 3-Hydroxypimeloyl-[acp] methyl ester. 3-Ketopimeloyl-[acp] methyl ester + NADPH + H+ <=> 3-Hydroxypimeloyl-[acp] methyl ester + NADP+ (R10120, EC 1.1.1.100). Catalysed by 3-oxoacyl-[acyl-carrier protein] reductase: fabG, fabG2.
8) 3-Hydroxypimeloyl-[acp] methyl ester => Enoylpimeloyl-[acp] methyl ester. 3-Hydroxypimeloyl-[acp] methyl ester <=> Enoylpimeloyl-[acp] methyl ester + H2O (R10121, EC 4.2.1.59). Catalysed by 3-hydroxyacyl-[acyl-carrier-protein] dehydratase: fabZ.
9) Enoylpimeloyl-[acp] methyl ester => Pimeloyl-[acyl-carrier protein] methyl ester. Reaction R10122.
10) Pimeloyl-[acyl-carrier protein] methyl ester => Pimeloyl-[acyl-carrier protein]. Reaction R09725.

Reaction sequence 8 (genes listed for only part of it):
1) GTP => 2,5-Diamino-6-(5-phospho-D-ribosylamino)pyrimidin-4(3H)-one. Reaction R00425 (ribA), as in step 1 of reaction sequence 1.
2) 2,5-Diamino-6-(5-phospho-D-ribosylamino)pyrimidin-4(3H)-one => Dihydroneopterin phosphate. Reaction R11072.
3) Dihydroneopterin phosphate => 7,8-Dihydroneopterin. Reaction R04621.
4) 7,8-Dihydroneopterin => 6-(Hydroxymethyl)-7,8-dihydropterin. 7,8-Dihydroneopterin <=> Glycolaldehyde + 6-(Hydroxymethyl)-7,8-dihydropterin (R03504, EC 4.1.2.25). Catalysed by 7,8-dihydroneopterin aldolase/epimerase/oxygenase: folQ (SGGBAA2069_c12210).
5) 6-(Hydroxymethyl)-7,8-dihydropterin => 6-Hydroxymethyl-7,8-dihydropterin diphosphate. ATP + 6-(Hydroxymethyl)-7,8-dihydropterin <=> AMP + 6-Hydroxymethyl-7,8-dihydropterin diphosphate (R03503, EC 2.7.6.3). Catalysed by 2-amino-4-hydroxy-6-hydroxymethyldihydropteridine diphosphokinase: folK (SGGBAA2069_c12200).
6) From the product of step 4: 6-(Hydroxymethyl)-7,8-dihydropterin => Dihydropteroate. 6-(Hydroxymethyl)-7,8-dihydropterin + 4-Aminobenzoate <=> Dihydropteroate + H2O (R03066, EC 2.5.1.15). Catalysed by dihydropteroate synthase: folP (SGGBAA2069_c12220).
7) From the product of step 5: 6-Hydroxymethyl-7,8-dihydropterin diphosphate => Dihydropteroate. 6-Hydroxymethyl-7,8-dihydropterin diphosphate + 4-Aminobenzoate <=> Diphosphate + Dihydropteroate (R03067, EC 2.5.1.15). Catalysed by dihydropteroate synthase: folP.
8) Dihydropteroate => Dihydrofolate. Reaction R02237.
9) Dihydrofolate <=> Tetrahydrofolate. Tetrahydrofolate + NAD+ <=> Dihydrofolate + NADH + H+ (R00936, EC 1.5.1.3). Catalysed by dihydrofolate reductase: folA (SGGBAA2069_c12480). Alternatively: Tetrahydrofolate + NADP+ <=> Dihydrofolate + NADPH + H+ (R00939, EC 1.5.1.3). Catalysed by dihydrofolate reductase: folA.

Reaction sequence 9 (genes listed for only part of it):
1) UMP <=> UDP. ATP + UMP <=> ADP + UDP (R00158, EC 2.7.4.22). Catalysed by uridylate kinase: pyrH (SGGBAA2069_c16690).
2) UDP <=> UTP. Reaction R00156.
3) UTP => CTP. ATP + UTP + Ammonia <=> ADP + Orthophosphate + CTP (R00571, EC 6.3.4.2). Catalysed by CTP synthase: pyrG (SGGBAA2069_c02860). Alternatively: ATP + UTP + L-Glutamine + H2O <=> ADP + Orthophosphate + CTP + L-Glutamate (R00573, EC 6.3.4.2). Catalysed by CTP synthase: pyrG.
4) CTP <=> CDP. Reaction R00570.

Reaction sequence 10 (genes listed for only part of it):
1) Tetrahydrofolate => 5,10-Methylenetetrahydrofolate. 5,10-Methylenetetrahydrofolate + Glycine + H2O <=> Tetrahydrofolate + L-Serine (R00945, EC 2.1.2.1). Catalysed by glycine hydroxymethyltransferase: glyA (SGGBAA2069_c10150).
2) 5,10-Methylenetetrahydrofolate <=> 5,10-Methenyltetrahydrofolate. 5,10-Methylenetetrahydrofolate + NADP+ <=> 5,10-Methenyltetrahydrofolate + NADPH (R01220, EC 1.5.1.5). Catalysed by methylenetetrahydrofolate dehydrogenase (NADP+) / methenyltetrahydrofolate cyclohydrolase: folD (SGGBAA2069_c05620).
3) 5,10-Methenyltetrahydrofolate <=> 10-Formyltetrahydrofolate. 5,10-Methenyltetrahydrofolate + H2O <=> 10-Formyltetrahydrofolate + H+ (R01655, EC 3.5.4.9). Catalysed by methylenetetrahydrofolate dehydrogenase (NADP+) / methenyltetrahydrofolate cyclohydrolase: folD.
4) 10-Formyltetrahydrofolate => Tetrahydrofolate. Reaction R00943.

Further reactions:
* L-Glutamate => L-Glutamyl-tRNA(Glu). tRNA(Glu) + L-Glutamate + ATP <=> L-Glutamyl-tRNA(Glu) + Diphosphate + AMP (R05578, EC 6.1.1.24). Catalysed by nondiscriminating glutamyl-tRNA synthetase: gltX (SGGBAA2069_c20800).
* Adenylyl-[sulfur-carrier protein] => Thiocarboxy-[sulfur-carrier protein]. [Enzyme]-S-sulfanylcysteine + Adenylyl-[sulfur-carrier protein] + Reduced acceptor <=> AMP + Thiocarboxy-[sulfur-carrier protein] + [Enzyme]-cysteine + Acceptor (R07461, EC 2.8.1.4). Catalysed by tRNA uracil 4-sulfurtransferase: thiI (SGGBAA2069_c13350).
* 4-Amino-2-methyl-5-(phosphooxymethyl)pyrimidine => 4-Amino-5-hydroxymethyl-2-methylpyrimidine diphosphate. ATP + 4-Amino-2-methyl-5-(phosphooxymethyl)pyrimidine <=> ADP + 4-Amino-5-hydroxymethyl-2-methylpyrimidine diphosphate (R04509, EC 2.7.4.7). Catalysed by hydroxymethylpyrimidine/phosphomethylpyrimidine kinase: thiD1 (SGGBAA2069_c11700).
* 4-Amino-5-hydroxymethyl-2-methylpyrimidine diphosphate + 2-(2-Carboxy-4-methylthiazol-5-yl)ethyl phosphate => Thiamin monophosphate. 4-Amino-5-hydroxymethyl-2-methylpyrimidine diphosphate + 2-(2-Carboxy-4-methylthiazol-5-yl)ethyl phosphate <=> Thiamin monophosphate + Diphosphate + CO2 (R10712, EC 2.5.1.3). Catalysed by thiamine-phosphate pyrophosphorylase: thiE (SGGBAA2069_c11680).
* D-Fructose 6-phosphate => D-Mannose 6-phosphate. D-Mannose 6-phosphate <=> D-Fructose 6-phosphate (R00772, EC 5.3.1.8). Catalysed by mannose-6-phosphate isomerase: manA (SGGBAA2069_c01760).
* D-Glucose 1-phosphate => UDP-glucose. UTP + D-Glucose 1-phosphate <=> Diphosphate + UDP-glucose (R00289, EC 2.7.7.9). Catalysed by UTP--glucose-1-phosphate uridylyltransferase: galU (SGGBAA2069_c20890).
* 2-Oxo-3-hydroxy-4-phosphobutanoate <=> O-Phospho-4-hydroxy-L-threonine. O-Phospho-4-hydroxy-L-threonine + 2-Oxoglutarate <=> 2-Oxo-3-hydroxy-4-phosphobutanoate + L-Glutamate (R05085, EC 2.6.1.52). Catalysed by phosphoserine aminotransferase: serC (SGGBAA2069_c17050).
* Thiamine => Thiamin diphosphate. ATP + Thiamine <=> AMP + Thiamin diphosphate (R00619, EC 2.7.6.2). Catalysed by thiamine pyrophosphokinase: thiN (SGGBAA2069_c19580).
* 7,8-Diaminononanoate => Dethiobiotin. ATP + 7,8-Diaminononanoate + CO2 <=> ADP + Orthophosphate + Dethiobiotin (R03182, EC 6.3.3.3). Catalysed by dethiobiotin synthetase: bioD (SGGBAA2069_c18660).
* Dethiobiotin => Biotin. Dethiobiotin + Sulfur donor + 2 S-Adenosyl-L-methionine + 2 e- + 2 H+ <=> Biotin + 2 L-Methionine + 2 5'-Deoxyadenosine (R01078, EC 2.8.1.6). Catalysed by biotin synthase: bioB (SGGBAA2069_c18670).
* 8-Amino-7-(carboxyamino)nonanoate => Dethiobiotin. 8-Amino-7-(carboxyamino)nonanoate + ATP <=> Dethiobiotin + ADP + Orthophosphate (R12934, EC 6.3.3.3). Catalysed by dethiobiotin synthetase: bioD.
* D-Ribose 5-phosphate + D-Glyceraldehyde 3-phosphate + L-Glutamine => Pyridoxal phosphate. D-Ribose 5-phosphate + D-Glyceraldehyde 3-phosphate + L-Glutamine <=> Pyridoxal phosphate + L-Glutamate + 3 H2O + Orthophosphate (R10089, EC 4.3.3.6). Catalysed by pyridoxal 5'-phosphate synthase pdxS subunit: pdxS (SGGBAA2069_c11790); pyridoxal 5'-phosphate synthase pdxT subunit: SGGBAA2069_c11780.
* Chorismate => 4-Amino-4-deoxychorismate. Chorismate + L-Glutamine <=> 4-Amino-4-deoxychorismate + L-Glutamate (R01716, EC 2.6.1.85). Catalysed by para-aminobenzoate synthetase / 4-amino-4-deoxychorismate lyase: pabB (SGGBAA2069_c12290).
* 4-Amino-4-deoxychorismate => 4-Aminobenzoate. 4-Amino-4-deoxychorismate <=> 4-Aminobenzoate + Pyruvate (R05553, EC 4.1.3.38). Catalysed by para-aminobenzoate synthetase / 4-amino-4-deoxychorismate lyase: pabB.
* GTP => 7,8-Dihydroneopterin 3'-triphosphate. GTP + H2O <=> 7,8-Dihydroneopterin 3'-triphosphate + Formate (R00424, EC 3.5.4.16). Catalysed by GTP cyclohydrolase IA: folE (SGGBAA2069_c12230).
* 7,8-Dihydroneopterin 3'-triphosphate => 6-Pyruvoyltetrahydropterin. 7,8-Dihydroneopterin 3'-triphosphate <=> 6-Pyruvoyltetrahydropterin + Triphosphate (R04286, EC 4.2.3.12). Catalysed by 6-pyruvoyltetrahydropterin/6-carboxytetrahydropterin synthase: ptpS (SGGBAA2069_c12880).
* 4-Methyl-5-(2-phosphooxyethyl)thiazole + 4-Amino-5-hydroxymethyl-2-methylpyrimidine diphosphate => Thiamin monophosphate. 4-Amino-5-hydroxymethyl-2-methylpyrimidine diphosphate + 4-Methyl-5-(2-phosphooxyethyl)thiazole <=> Diphosphate + Thiamin monophosphate (R03223, EC 2.5.1.3). Catalysed by thiamine-phosphate pyrophosphorylase: thiE.
* NAD+ => NADP+. ATP + NAD+ <=> ADP + NADP+ (R00104, EC 2.7.1.23). Catalysed by NAD+ kinase: ppnK (SGGBAA2069_c09920).
* Dihydrofolate <=> Folate. Dihydrofolate + NAD+ <=> Folate + NADH + H+ (R02235, EC 1.5.1.3). Catalysed by dihydrofolate reductase: folA.
* Folate => Tetrahydrofolate. Tetrahydrofolate + 2 NAD+ <=> Folate + 2 NADH + 2 H+ (R00937, EC 1.5.1.3). Catalysed by dihydrofolate reductase: folA.
* Folate => Tetrahydrofolate. Tetrahydrofolate + 2 NADP+ <=> Folate + 2 NADPH + 2 H+ (R00940, EC 1.5.1.3). Catalysed by dihydrofolate reductase: folA.
* Dihydrofolate <=> Folate. Dihydrofolate + NADP+ <=> Folate + NADPH + H+ (R02236, EC 1.5.1.3). Catalysed by dihydrofolate reductase: folA.
* Thiamine => 5-(2-Hydroxyethyl)-4-methylthiazole + 4-Amino-5-hydroxymethyl-2-methylpyrimidine. Thiamine + H2O <=> 4-Amino-5-hydroxymethyl-2-methylpyrimidine + 5-(2-Hydroxyethyl)-4-methylthiazole + H+ (R02133, EC 3.5.99.2). Catalysed by thiaminase (transcriptional activator TenA): tenA (SGGBAA2069_c11710).
* 4-Amino-5-hydroxymethyl-2-methylpyrimidine => 4-Amino-2-methyl-5-(phosphooxymethyl)pyrimidine. ATP + 4-Amino-5-hydroxymethyl-2-methylpyrimidine <=> ADP + 4-Amino-2-methyl-5-(phosphooxymethyl)pyrimidine (R03471, EC 2.7.1.49). Catalysed by hydroxymethylpyrimidine/phosphomethylpyrimidine kinase: thiD1.
* 5-(2-Hydroxyethyl)-4-methylthiazole => 4-Methyl-5-(2-phosphooxyethyl)thiazole. ATP + 5-(2-Hydroxyethyl)-4-methylthiazole <=> ADP + 4-Methyl-5-(2-phosphooxyethyl)thiazole (R04448, EC 2.7.1.50). Catalysed by hydroxyethylthiazole kinase: thiM (SGGBAA2069_c11690).
* Enzyme N6-(dihydrolipoyl)lysine <=> Enzyme N6-(lipoyl)lysine. Enzyme N6-(dihydrolipoyl)lysine + NAD+ <=> Enzyme N6-(lipoyl)lysine + NADH + H+ (R07618, EC 1.8.1.4). Catalysed by dihydrolipoyl dehydrogenase: acoL (SGGBAA2069_c08490).
* L-Methionine => S-Adenosyl-L-methionine. Orthophosphate + Diphosphate + S-Adenosyl-L-methionine <=> ATP + L-Methionine + H2O (R00177, EC 2.5.1.6). Catalysed by S-adenosylmethionine synthetase: metK (SGGBAA2069_c07410).
* Nicotinate => Nicotinate D-ribonucleotide. Nicotinate D-ribonucleotide + Diphosphate + ADP + Orthophosphate <=> Nicotinate + 5-Phospho-alpha-D-ribose 1-diphosphate + ATP + H2O + H+ (R01724, EC 6.3.4.21). Catalysed by nicotinate phosphoribosyltransferase: pncB (SGGBAA2069_c04120).
* L-Cysteine => [Enzyme]-S-sulfanylcysteine. [Enzyme]-cysteine + L-Cysteine <=> [Enzyme]-S-sulfanylcysteine + L-Alanine (R07460, EC 2.8.1.7). Catalysed by cysteine desulfurase: SGGBAA2069_c09880, nifS (SGGBAA2069_c13360).
* Octanoic acid => [Lipoyl-carrier protein E2]-N6-octanoyl-L-lysine. ATP + Octanoic acid + Lipoyl-carrier protein E2 <=> [Lipoyl-carrier protein E2]-N6-octanoyl-L-lysine + AMP + Diphosphate (R12429, EC 6.3.1.20). Catalysed by lipoate---protein ligase: lplB (SGGBAA2069_c08560).
* 7,8-Dihydrobiopterin => Tetrahydrobiopterin. Tetrahydrobiopterin + NADP+ <=> 7,8-Dihydrobiopterin + NADPH + H+ (R11765, EC 1.5.1.3). Catalysed by dihydrofolate reductase: folA.

The pathway described above: Biosynthesis of cofactors - Streptococcus gallolyticus subsp. gallolyticus ATCC BAA-2069
KEGG pathway sgg01240
Class: Pathway map

Modules complete in this genome:
* Riboflavin biosynthesis, plants and bacteria, GTP => riboflavin/FMN/FAD (M00125)
* Adenine ribonucleotide biosynthesis, IMP => ADP,ATP (M00049)
* NAD biosynthesis, aspartate => quinolinate => NAD (M00115)
* Pantothenate biosynthesis, valine/L-aspartate => pantothenate (M00119)
* Coenzyme A biosynthesis, pantothenate => CoA (M00120)
* Pyridoxal phosphate biosynthesis, R5P + glyceraldehyde-3P + glutamine => pyridoxal-P (M00916)
